Arginine and proline metabolism in Sulfurihydrogenibium azorense Az-Fu1
Subsystem of KBase model GCF_000021545.1, a genome-scale metabolic model of Sulfurihydrogenibium azorense Az-Fu1. It holds 16 reactions and 12 genes.
The model file names no subsystems; reactions are grouped by the subsystem or pathway that their identifiers have in BiGG, VMH, KEGG or MetaCyc, so a group may be only a fragment of its pathway.

1. N2-Acetyl-L-ornithine:2-oxoglutarate aminotransferase (rxn01637_c0), EC 2.6.1.11
   2-Oxoglutarate + N-Acetylornithine <-> L-Glutamate + 2-Acetamido-5-oxopentanoate  (cytosol)
   Genes: SULAZ_RS03325

2. ATP:L-glutamate 5-phosphotransferase (rxn00179_c0), EC 2.7.2.11
   ATP + L-Glutamate <-> ADP + L-Glutamyl 5-phosphate  (cytosol)
   Genes: SULAZ_RS06955

3. L-glutamate-5-semialdehyde:NADP+ 5-oxidoreductase (phosphorylating) (rxn02373_c0), EC 1.2.1.41
   NADPH + H+ + L-Glutamyl 5-phosphate -> NADP + Phosphate + L-Glutamate5-semialdehyde  (cytosol)
   Genes: SULAZ_RS05015

4. L-glutamate 5-semialdehyde dehydratase (spontaneous) (rxn02374_c0)
   L-Glutamate5-semialdehyde -> H2O + H+ + 1-Pyrroline-5-carboxylate  (cytosol)

5. L-Proline:NADP+ 5-oxidoreductase (rxn00931_c0), EC 1.5.1.2
   NADP + L-Proline <-> NADPH + 2 H+ + 1-Pyrroline-5-carboxylate  (cytosol)
   Genes: SULAZ_RS08005

6. L-Proline:NAD+ 5-oxidoreductase (rxn00929_c0), EC 1.5.1.2
   NAD + L-Proline <-> NADH + 2 H+ + 1-Pyrroline-5-carboxylate  (cytosol)
   Genes: SULAZ_RS08005

7. Acetyl-CoA:L-glutamate N-acetyltransferase (rxn00192_c0), EC 2.3.1.1
   Acetyl-CoA + L-Glutamate -> CoA + H+ + N-Acetyl-L-glutamate  (cytosol)
   Genes: SULAZ_RS02205 and SULAZ_RS01130

8. N2-Acetyl-L-ornithine:L-glutamate N-acetyltransferase (rxn01636_c0), EC 2.3.1.35
   L-Glutamate + N-Acetylornithine <-> Ornithine + N-Acetyl-L-glutamate  (cytosol)
   Genes: SULAZ_RS02205

9. Carbamoyl-phosphate:L-ornithine carbamoyltransferase (rxn01019_c0), EC 2.1.3.3
   Ornithine + Carbamoylphosphate -> Phosphate + H+ + Citrulline  (cytosol)
   Genes: SULAZ_RS03945

10. L-ornithine carboxy-lyase (putrescine-forming) (rxn00470_c0), EC 4.1.1.17
   Ornithine + H+ -> CO2 + Putrescine  (cytosol)

11. ATP:N-acetyl-L-glutamate 5-phosphotransferase (rxn01917_c0), EC 2.7.2.8
   ATP + N-Acetyl-L-glutamate <-> ADP + n-acetylglutamyl-phosphate  (cytosol)
   Genes: SULAZ_RS07475

12. N-acetyl-L-glutamate-5-semialdehyde:NADP+ 5-oxidoreductase (phosphrylating) (rxn02465_c0), EC 1.2.1.38
   NADPH + H+ + n-acetylglutamyl-phosphate -> NADP + Phosphate + 2-Acetamido-5-oxopentanoate  (cytosol)
   Genes: SULAZ_RS02150

13. 4-Guanidinobutanamide amidohydrolase (rxn02275_c0), EC 3.5.1.4
   H2O + 4-Guanidinobutanamide -> NH3 + 4-Guanidinobutanoate  (cytosol)
   Genes: SULAZ_RS03965

14. 4-Aminobutyraldehyde:NAD+ oxidoreductase (rxn01459_c0), EC 1.2.1.3
   H2O + NADP + 4-Aminobutanal -> NADPH + 2 H+ + GABA  (cytosol)
   Genes: SULAZ_RS00135

15. 4-aminobutanal:NAD+ 1-oxidoreductase (rxn01851_c0), EC 1.2.1.-, 1.2.1.19, 1.2.1.3
   H2O + NAD + 4-Aminobutanal -> NADH + 2 H+ + GABA  (cytosol)
   Genes: SULAZ_RS00135

16. Agmatine iminohydrolase (rxn01029_c0), EC 3.5.3.12
   H2O + Agmatine -> NH3 + N-Carbamoylputrescine  (cytosol)
   Genes: SULAZ_RS01610

Genes: SULAZ_RS06955, SULAZ_RS02205, SULAZ_RS01130, SULAZ_RS03325, SULAZ_RS03965, SULAZ_RS07475, SULAZ_RS08005, SULAZ_RS00135, SULAZ_RS05015, SULAZ_RS02150, SULAZ_RS01610, SULAZ_RS03945